One subsystem of Path2Models BMID000000142330, a genome-scale metabolic model of Bacillus thuringiensis MC28: 27 reactions and 27 genes.
The model assigns no subsystems; reactions are grouped by the KEGG pathway of their KEGG reaction, so a group may be only a fragment of its pathway. Arrows are two-way because the pipeline did not curate directions.

1. D-fructose-1,6-bisphosphate D-glyceraldehyde-3-phosphate-lyase (glycerone-phosphate-forming), EC 4.1.2.13
   D-fructofuranose 1,6-bisphosphate(4-) ⇌ D-glyceraldehyde 3-phosphate + glycerone phosphate  (intracellular)
   Genes: MC28_4571 or MC28_G013

2. 2-deoxy-D-ribose-5-phosphate acetaldehyde-lyase (D-glyceraldehyde-3-phosphate-forming), EC 4.1.2.4
   D-glyceraldehyde 3-phosphate + acetaldehyde ⇌ 2-deoxy-D-ribofuranose 5-phosphate(2-)  (intracellular)
   Genes: MC28_1065

3. R02750, EC 2.7.1.15
   H(+) + 2-deoxy-D-ribofuranose 5-phosphate(2-) + ADP ⇌ ATP + Deoxyribose  (intracellular)
   Genes: MC28_5388

4. 2-deoxy-D-ribose 1-phosphate 1,5-phosphomutase, EC 5.4.2.7
   2-deoxy-alpha-D-ribose 1-phosphate(2-) ⇌ 2-deoxy-D-ribofuranose 5-phosphate(2-)  (intracellular)
   Genes: MC28_3380

5. Sedoheptulose-7-phosphate:D-glyceraldehyde-3-phosphate glycolaldehyde transferase, EC 2.2.1.1
   sedoheptulose 7-phosphate(2-) + D-glyceraldehyde 3-phosphate ⇌ D-xylulose 5-phosphate(2-) + D-ribose 5-phosphate  (intracellular)
   Genes: MC28_2514 or MC28_2827

6. ATP:D-ribose-5-phosphate diphosphotransferase, EC 2.7.6.1
   H(+) + AMP + 5-phosphoribosyl diphosphate ⇌ ATP + D-ribose 5-phosphate  (intracellular)
   Genes: MC28_4765

7. D-Ribose 1,5-phosphomutase, EC 5.4.2.2, 5.4.2.7
   alpha-D-ribose 1-phosphate(2-) ⇌ D-ribose 5-phosphate  (intracellular)
   Genes: MC28_3380 or MC28_4188

8. ATP:D-ribose 5-phosphotransferase, EC 2.7.1.15
   H(+) + ADP + D-ribose 5-phosphate ⇌ ATP + beta-D-ribose  (intracellular)
   Genes: MC28_5388

9. D-ribose-5-phosphate aldose-ketose-isomerase, EC 5.3.1.20, 5.3.1.6
   D-ribulose 5-phosphate(2-) ⇌ D-ribose 5-phosphate  (intracellular)
   Genes: MC28_1981 or MC28_4555

10. D-Ribulose-5-phosphate 3-epimerase, EC 5.1.3.1
   D-xylulose 5-phosphate(2-) ⇌ D-ribulose 5-phosphate(2-)  (intracellular)
   Genes: MC28_3083

11. 6-phospho-D-gluconate:NADP+ 2-oxidoreductase (decarboxylating), EC 1.1.1.-, 1.1.1.44
   CO(2) + D-ribulose 5-phosphate(2-) + NADPH ⇌ 6-phosphonatooxy-D-gluconate + NADP(+)  (intracellular)
   Genes: MC28_2513 or MC28_G254

12. 6-Phospho-D-glucono-1,5-lactone lactonohydrolase, EC 3.1.1.31
   H2O + 6-O-phosphono-D-glucono-1,5-lactone ⇌ H(+) + 6-phosphonatooxy-D-gluconate  (intracellular)
   Genes: MC28_2509

13. ATP:D-Gluconate 6-phosphotransferase, EC 2.7.1.12
   H(+) + 6-phosphonatooxy-D-gluconate + ADP ⇌ ATP + D-gluconate  (intracellular)
   Genes: MC28_2510 or MC28_G252

14. D-gluconate:NADP+ 2-oxidoreductase, EC 1.1.1.215
   H(+) + 2-dehydro-D-gluconate + NADPH ⇌ D-gluconate + NADP(+)  (intracellular)
   Genes: MC28_4171

15. D-Gluconate:(acceptor) 2-oxidoreductase, EC 1.1.99.3
   H(+) + D-gluconate + FAD ⇌ H(+) + FADH2 + 2-dehydro-D-gluconate  (intracellular)
   Genes: MC28_4171

16. D-glucose-6-phosphate:NADP+ 1-oxidoreductase, EC 1.1.1.49
   H(+) + 6-O-phosphono-D-glucono-1,5-lactone + NADPH ⇌ NADP(+) + beta-D-glucose 6-phosphate(2-)  (intracellular)
   Genes: MC28_2515

17. alpha-D-Glucose 6-phosphate ketol-isomerase, EC 5.1.3.15, 5.3.1.9
   alpha-D-glucose 6-phosphate(2-) ⇌ beta-D-glucose 6-phosphate(2-)  (intracellular)
   Genes: MC28_4166

18. beta-D-Glucose:NADP+ 1-oxoreductase, EC 1.1.1.119, 1.1.1.47
   H(+) + D-glucono-1,5-lactone + NADPH ⇌ beta-D-glucose + NADP(+)  (intracellular)
   Genes: MC28_3995

19. beta-D-Glucose:NAD+ 1-oxoreductase, EC 1.1.1.118, 1.1.1.47
   H(+) + NADH(2-) + D-glucono-1,5-lactone ⇌ beta-D-glucose + NAD(+)  (intracellular)
   Genes: MC28_3995

20. beta-D-Glucose:oxygen 1-oxidoreductase, EC 1.1.3.4, 1.1.3.5
   beta-D-glucose + dioxygen ⇌ hydrogen peroxide + D-glucono-1,5-lactone  (intracellular)
   Genes: MC28_3995

21. D-Fructose 6-phosphate:D-glyceraldehyde-3-phosphate glycolaldehyde transferase, EC 2.2.1.1
   D-xylulose 5-phosphate(2-) + D-erythrose 4-phosphate(2-) ⇌ D-glyceraldehyde 3-phosphate + beta-D-fructofuranose 6-phosphate(2-)  (intracellular)
   Genes: MC28_2514 or MC28_2827

22. sedoheptulose-7-phosphate:D-glyceraldehyde-3-phosphate glyceronetransferase, EC 2.2.1.2
   D-erythrose 4-phosphate(2-) + beta-D-fructofuranose 6-phosphate(2-) ⇌ sedoheptulose 7-phosphate(2-) + D-glyceraldehyde 3-phosphate  (intracellular)
   Genes: MC28_2512 or MC28_5393

23. ATP:D-fructose-6-phosphate 1-phosphotransferase, EC 2.7.1.11
   H(+) + D-fructofuranose 1,6-bisphosphate(4-) + ADP ⇌ ATP + beta-D-fructofuranose 6-phosphate(2-)  (intracellular)
   Genes: MC28_3877 or MC28_4227 or MC28_4569

24. D-Fructose-1,6-bisphosphate 1-phosphohydrolase, EC 3.1.3.11
   H2O + D-fructofuranose 1,6-bisphosphate(4-) ⇌ beta-D-fructofuranose 6-phosphate(2-) + phosphate  (intracellular)
   Genes: MC28_4227 or MC28_4569 or MC28_3877

25. alpha-D-Glucose 6-phosphate ketol-isomerase, EC 5.3.1.9
   beta-D-fructofuranose 6-phosphate(2-) ⇌ alpha-D-glucose 6-phosphate(2-)  (intracellular)
   Genes: MC28_4166

26. ADP:D-fructose-6-phosphate 1-phosphotransferase, EC 2.7.1.146
   H(+) + AMP + D-fructofuranose 1,6-bisphosphate(4-) ⇌ ADP + beta-D-fructofuranose 6-phosphate(2-)  (intracellular)
   Genes: MC28_3877 or MC28_4227 or MC28_4569

27. ATP:2-dehydro-3-deoxy-D-gluconate 6-phosphotransferase, EC 2.7.1.45
   H(+) + 2-dehydro-3-deoxy-6-phosphonato-D-gluconate(3-) + ADP ⇌ ATP + 2-dehydro-3-deoxy-D-gluconate  (intracellular)
   Genes: MC28_4134

Subsystem: Pentose phosphate pathway